One subsystem of KBase model GCF_001636015.1, a genome-scale metabolic model of Moraxella ovis: 7 reactions and 8 genes.
The model file names no subsystems; reactions are grouped by the subsystem or pathway that their identifiers have in BiGG, VMH, KEGG or MetaCyc, so a group may be only a fragment of its pathway.

reaction | equation | compartment | EC | gene rule | PMID
nitrite transport in via proton symport, reversible | H+ [extracellular space] + Nitrite [extracellular space] <=> H+ [cytosol] + Nitrite [cytosol] | several | - | MOVS_RS01765 | -
Cadmium-translocating P-type ATPase | H2O [cytosol] + ATP [cytosol] + Cd2+ [cytosol] => ADP [cytosol] + Phosphate [cytosol] + H+ [cytosol] + Cd2+ [extracellular space] | several | 3.6.3.3, 3.6.3.46, 3.A.3.-.- | MOVS_RS06060 | -
phosphate-transporting ATPase | H2O [cytosol] + ATP [cytosol] + Phosphate [extracellular space] <=> ADP [cytosol] + 2 Phosphate [cytosol] + H+ [cytosol] | several | 3.6.3.27, 3.A.1.7.-, 7.3.2.1 | MOVS_RS03520 and MOVS_RS03535 and MOVS_RS03525 and MOVS_RS03530 | -
zinc transport via ABC system | H2O [cytosol] + ATP [cytosol] + Zn2+ [extracellular space] => ADP [cytosol] + Phosphate [cytosol] + Zn2+ [cytosol] + H+ [cytosol] | several | 3.A.1.15.-, 7.2.2.s | MOVS_RS01915 and MOVS_RS01910 | -
ATP phosphohydrolase (ferric-ion-transporting) | H2O [cytosol] + ATP [cytosol] + fe3 [extracellular space] => ADP [cytosol] + Phosphate [cytosol] + H+ [cytosol] + fe3 [cytosol] | several | 3.6.3.30, 7.2.2.e | - | -
Mercury (Hg+2) ABC transporter | H2O [cytosol] + ATP [cytosol] + Hg2+ [cytosol] => ADP [cytosol] + Phosphate [cytosol] + H+ [cytosol] + Hg2+ [extracellular space] | several | - | MOVS_RS06060 | -
Hydrogen sulfide oxidation | Sulfate + H+ => 2 O2 + H2S | cytosol | - | - | -

Genes: MOVS_RS01765, MOVS_RS06060, MOVS_RS03520, MOVS_RS03535, MOVS_RS03525, MOVS_RS03530, MOVS_RS01915, MOVS_RS01910

Subsystem: Inorganic Ion Transport and Metabolism